A KEGG organism pathway
Organism: Shewanella baltica OS155 (Prokaryotes > Bacteria > other Gammaproteobacteria > Shewanella)
Derived from the reference map by orthology, which does not show that the pathway is active here.

Reaction sequence 1
1. L-Leucine <=> 4-Methyl-2-oxopentanoate. L-Leucine + 2-Oxoglutarate <=> 4-Methyl-2-oxopentanoate + L-Glutamate (R01090, EC 2.6.1.42). Catalysed by branched-chain amino acid aminotransferase: Sbal_4053.
2. 4-Methyl-2-oxopentanoate + Enzyme N6-(lipoyl)lysine => [Dihydrolipoyllysine-residue (2-methylpropanoyl)transferase] S-(3-methylbutanoyl)dihydrolipoyllysine. 4-Methyl-2-oxopentanoate + Thiamin diphosphate <=> 3-Methyl-1-hydroxybutyl-ThPP + CO2 (R07601, EC 1.2.4.4). Catalysed by 2-oxoisovalerate dehydrogenase E1 component subunit alpha: Sbal_2222, Sbal_4508; 2-oxoisovalerate dehydrogenase E1 component subunit beta: Sbal_2221, Sbal_4507. Then: 3-Methyl-1-hydroxybutyl-ThPP + Enzyme N6-(lipoyl)lysine <=> [Dihydrolipoyllysine-residue (2-methylpropanoyl)transferase] S-(3-methylbutanoyl)dihydrolipoyllysine + Thiamin diphosphate (R07602, EC 1.2.4.4). Catalysed by 2-oxoisovalerate dehydrogenase E1 component subunit alpha: Sbal_2222, Sbal_4508; 2-oxoisovalerate dehydrogenase E1 component subunit beta: Sbal_2221, Sbal_4507.
3. [Dihydrolipoyllysine-residue (2-methylpropanoyl)transferase] S-(3-methylbutanoyl)dihydrolipoyllysine => 3-Methylbutanoyl-CoA + Enzyme N6-(dihydrolipoyl)lysine. 3-Methylbutanoyl-CoA + Enzyme N6-(dihydrolipoyl)lysine <=> CoA + [Dihydrolipoyllysine-residue (2-methylpropanoyl)transferase] S-(3-methylbutanoyl)dihydrolipoyllysine (R04097, EC 2.3.1.168). Catalysed by 2-oxoisovalerate dehydrogenase E2 component (dihydrolipoyl transacylase): Sbal_2220, Sbal_4506.
4. Enzyme N6-(dihydrolipoyl)lysine => Enzyme N6-(lipoyl)lysine. Enzyme N6-(dihydrolipoyl)lysine + NAD+ <=> Enzyme N6-(lipoyl)lysine + NADH + H+ (R07618, EC 1.8.1.4). Catalysed by dihydrolipoyl dehydrogenase: Sbal_3911.
5. From the product of step 3: 3-Methylbutanoyl-CoA => 3-Methylcrotonyl-CoA. 3-Methylbutanoyl-CoA + FAD <=> 3-Methylcrotonyl-CoA + FADH2 (R04095, EC 1.3.8.4). Catalysed by isovaleryl-CoA dehydrogenase: Sbal_2828.
6. 3-Methylcrotonyl-CoA => 3-Methylglutaconyl-CoA. ATP + 3-Methylcrotonyl-CoA + HCO3- <=> ADP + Orthophosphate + 3-Methylglutaconyl-CoA (R04138, EC 6.4.1.4). Catalysed by 3-methylcrotonyl-CoA carboxylase alpha subunit: Sbal_2831; 3-methylcrotonyl-CoA carboxylase beta subunit: Sbal_2829.
7. 3-Methylglutaconyl-CoA <=> (S)-3-Hydroxy-3-methylglutaryl-CoA. (S)-3-Hydroxy-3-methylglutaryl-CoA <=> 3-Methylglutaconyl-CoA + H2O (R02085, EC 4.2.1.18). Catalysed by methylglutaconyl-CoA hydratase: Sbal_2830.
8. (S)-3-Hydroxy-3-methylglutaryl-CoA => Acetoacetate. (S)-3-Hydroxy-3-methylglutaryl-CoA <=> Acetyl-CoA + Acetoacetate (R01360, EC 4.1.3.4). Catalysed by hydroxymethylglutaryl-CoA lyase: Sbal_2832.

Further reactions
- L-Leucine <=> 4-Methyl-2-oxopentanoate. L-Leucine + H2O + NAD+ <=> 4-Methyl-2-oxopentanoate + Ammonia + NADH + H+ (R01088, EC 1.4.1.9). Catalysed by leucine dehydrogenase: Sbal_2483.
- 3-Methyl-2-oxobutanoic acid + Thiamin diphosphate => 2-Methyl-1-hydroxypropyl-ThPP. 3-Methyl-2-oxobutanoic acid + Thiamin diphosphate <=> 2-Methyl-1-hydroxypropyl-ThPP + CO2 (R07599, EC 1.2.4.4). Catalysed by 2-oxoisovalerate dehydrogenase E1 component subunit alpha: Sbal_2222, Sbal_4508; 2-oxoisovalerate dehydrogenase E1 component subunit beta: Sbal_2221, Sbal_4507.
- 2-Methyl-1-hydroxypropyl-ThPP + Enzyme N6-(lipoyl)lysine <=> [Dihydrolipoyllysine-residue (2-methylpropanoyl)transferase] S-(2-methylpropanoyl)dihydrolipoyllysine + Thiamin diphosphate (R07600, EC 1.2.4.4). Catalysed by 2-oxoisovalerate dehydrogenase E1 component subunit alpha: Sbal_2222, Sbal_4508; 2-oxoisovalerate dehydrogenase E1 component subunit beta: Sbal_2221, Sbal_4507.
- (S)-3-Methyl-2-oxopentanoic acid + Thiamin diphosphate => 2-Methyl-1-hydroxybutyl-ThPP. (S)-3-Methyl-2-oxopentanoic acid + Thiamin diphosphate <=> 2-Methyl-1-hydroxybutyl-ThPP + CO2 (R07603, EC 1.2.4.4). Catalysed by 2-oxoisovalerate dehydrogenase E1 component subunit alpha: Sbal_2222, Sbal_4508; 2-oxoisovalerate dehydrogenase E1 component subunit beta: Sbal_2221, Sbal_4507.
- Enzyme N6-(lipoyl)lysine + 2-Methyl-1-hydroxybutyl-ThPP => [Dihydrolipoyllysine-residue (2-methylpropanoyl)transferase] S-(2-methylbutanoyl)dihydrolipoyllysine + Thiamin diphosphate. 2-Methyl-1-hydroxybutyl-ThPP + Enzyme N6-(lipoyl)lysine <=> [Dihydrolipoyllysine-residue (2-methylpropanoyl)transferase] S-(2-methylbutanoyl)dihydrolipoyllysine + Thiamin diphosphate (R07604, EC 1.2.4.4). Catalysed by 2-oxoisovalerate dehydrogenase E1 component subunit alpha: Sbal_2222, Sbal_4508; 2-oxoisovalerate dehydrogenase E1 component subunit beta: Sbal_2221, Sbal_4507.
- [Dihydrolipoyllysine-residue (2-methylpropanoyl)transferase] S-(2-methylbutanoyl)dihydrolipoyllysine => (S)-2-Methylbutanoyl-CoA + Enzyme N6-(dihydrolipoyl)lysine. (S)-2-Methylbutanoyl-CoA + Enzyme N6-(dihydrolipoyl)lysine <=> CoA + [Dihydrolipoyllysine-residue (2-methylpropanoyl)transferase] S-(2-methylbutanoyl)dihydrolipoyllysine (R03174, EC 2.3.1.168). Catalysed by 2-oxoisovalerate dehydrogenase E2 component (dihydrolipoyl transacylase): Sbal_2220, Sbal_4506.
- 2-Methylbut-2-enoyl-CoA => (2S,3S)-3-Hydroxy-2-methylbutanoyl-CoA. (2S,3S)-3-Hydroxy-2-methylbutanoyl-CoA <=> 2-Methylbut-2-enoyl-CoA + H2O (R04204, EC 4.2.1.17). Catalysed by 3-hydroxyacyl-CoA dehydrogenase / enoyl-CoA hydratase / 3-hydroxybutyryl-CoA epimerase: Sbal_2760; 3-hydroxyacyl-CoA dehydrogenase / enoyl-CoA hydratase / 3-hydroxybutyryl-CoA epimerase / enoyl-CoA isomerase: Sbal_0021.
- (2S,3S)-3-Hydroxy-2-methylbutanoyl-CoA <=> 2-Methylacetoacetyl-CoA. (2S,3S)-3-Hydroxy-2-methylbutanoyl-CoA + NAD+ <=> 2-Methylacetoacetyl-CoA + NADH + H+ (R04203, EC 1.1.1.35). Catalysed by 3-hydroxyacyl-CoA dehydrogenase / enoyl-CoA hydratase / 3-hydroxybutyryl-CoA epimerase: Sbal_2760; 3-hydroxyacyl-CoA dehydrogenase / enoyl-CoA hydratase / 3-hydroxybutyryl-CoA epimerase / enoyl-CoA isomerase: Sbal_0021.
- 2-Methylacetoacetyl-CoA => Propanoyl-CoA + Acetyl-CoA. Propanoyl-CoA + Acetyl-CoA <=> CoA + 2-Methylacetoacetyl-CoA (R00927, EC 2.3.1.16). Catalysed by acetyl-CoA acyltransferase: Sbal_0020, Sbal_2761.
- Acetyl-CoA <=> Acetoacetyl-CoA. 2 Acetyl-CoA <=> CoA + Acetoacetyl-CoA (R00238, EC 2.3.1.16, 2.3.1.9). Catalysed by acetyl-CoA C-acetyltransferase: Sbal_1495; acetyl-CoA acyltransferase: Sbal_0020, Sbal_2761.
- [Dihydrolipoyllysine-residue (2-methylpropanoyl)transferase] S-(2-methylpropanoyl)dihydrolipoyllysine => 2-Methylpropanoyl-CoA + Enzyme N6-(dihydrolipoyl)lysine. 2-Methylpropanoyl-CoA + Enzyme N6-(dihydrolipoyl)lysine <=> CoA + [Dihydrolipoyllysine-residue (2-methylpropanoyl)transferase] S-(2-methylpropanoyl)dihydrolipoyllysine (R02662, EC 2.3.1.168). Catalysed by 2-oxoisovalerate dehydrogenase E2 component (dihydrolipoyl transacylase): Sbal_2220, Sbal_4506.
- 2-Methylprop-2-enoyl-CoA => (S)-3-Hydroxyisobutyryl-CoA. 2-Methylprop-2-enoyl-CoA + H2O <=> (S)-3-Hydroxyisobutyryl-CoA (R04224, EC 4.2.1.17). Catalysed by 3-hydroxyacyl-CoA dehydrogenase / enoyl-CoA hydratase / 3-hydroxybutyryl-CoA epimerase: Sbal_2760; 3-hydroxyacyl-CoA dehydrogenase / enoyl-CoA hydratase / 3-hydroxybutyryl-CoA epimerase / enoyl-CoA isomerase: Sbal_0021.
- (S)-3-Hydroxyisobutyrate <=> (S)-Methylmalonate semialdehyde. (S)-3-Hydroxyisobutyrate + NAD+ <=> (S)-Methylmalonate semialdehyde + NADH + H+ (R05066, EC 1.1.1.31). Catalysed by 3-hydroxyisobutyrate dehydrogenase: Sbal_1500.
- 3-Methylcrotonyl-CoA <=> 3-Hydroxyisovaleryl-CoA. 3-Hydroxyisovaleryl-CoA <=> 3-Methylcrotonyl-CoA + H2O (R04137, EC 4.2.1.17). Catalysed by 3-hydroxyacyl-CoA dehydrogenase / enoyl-CoA hydratase / 3-hydroxybutyryl-CoA epimerase: Sbal_2760; 3-hydroxyacyl-CoA dehydrogenase / enoyl-CoA hydratase / 3-hydroxybutyryl-CoA epimerase / enoyl-CoA isomerase: Sbal_0021.
- Acetoacetate <=> Acetoacetyl-CoA. Succinyl-CoA + Acetoacetate <=> Succinate + Acetoacetyl-CoA (R00410, EC 2.8.3.5). Catalysed by 3-oxoacid CoA-transferase subunit A: Sbal_2833; 3-oxoacid CoA-transferase subunit B: Sbal_2834.
- L-Valine <=> 3-Methyl-2-oxobutanoic acid. L-Valine + 2-Oxoglutarate <=> 3-Methyl-2-oxobutanoic acid + L-Glutamate (R01214, EC 2.6.1.42). Catalysed by branched-chain amino acid aminotransferase: Sbal_4053.
- L-Valine <=> 3-Methyl-2-oxobutanoic acid. L-Valine + H2O + NAD+ <=> 3-Methyl-2-oxobutanoic acid + Ammonia + NADH + H+ (R01434, EC 1.4.1.9). Catalysed by leucine dehydrogenase: Sbal_2483.
- 2-Methyl-3-oxopropanoate => Propanoyl-CoA. 2-Methyl-3-oxopropanoate + CoA + NAD+ <=> Propanoyl-CoA + CO2 + NADH + H+ (R00922, EC 1.2.1.27). Catalysed by malonate-semialdehyde dehydrogenase (acetylating) / methylmalonate-semialdehyde dehydrogenase: Sbal_1091, Sbal_1496.
- L-Isoleucine <=> (S)-3-Methyl-2-oxopentanoic acid. L-Isoleucine + 2-Oxoglutarate <=> (S)-3-Methyl-2-oxopentanoic acid + L-Glutamate (R02199, EC 2.6.1.42). Catalysed by branched-chain amino acid aminotransferase: Sbal_4053.
- L-3-Aminoisobutanoate <=> (S)-Methylmalonate semialdehyde. L-Alanine + (S)-Methylmalonate semialdehyde <=> Pyruvate + L-3-Aminoisobutanoate (R04187, EC 2.6.1.18). Catalysed by beta-alanine--pyruvate transaminase: Sbal_1092.
- L-3-Aminoisobutanoate <=> (S)-Methylmalonate semialdehyde. L-3-Aminoisobutanoate + 2-Oxoglutarate <=> (S)-Methylmalonate semialdehyde + L-Glutamate (R04188, EC 2.6.1.22). Catalysed by 4-aminobutyrate aminotransferase / (S)-3-amino-2-methylpropionate transaminase / 5-aminovalerate transaminase: Sbal_1114.

The pathway described above: Valine, leucine and isoleucine degradation - Shewanella baltica OS155
KEGG pathway sbl00280
Class: Metabolism > Amino acid metabolism

Modules complete in this genome
- Leucine degradation, leucine => acetoacetate + acetyl-CoA (M00036)
